One subsystem of AGORA2 Bacteroides sp 2 1 22, a genome-scale metabolic model of Bacteroides sp 2 1 22, version 2.01: 848 reactions (part 2 of 4).

194. atorvastatin-lactone diffusion extracellular to periplasm
   atorvastatin-lactone [extracellular space] ⇌ atorvastatin-lactone [periplasm]

195. Bis-(P-Hydroxy-Phenyl)-Pyridyl-2-Methane Glucuronide diffusion extracellular to periplasm
   Bis-(P-Hydroxy-Phenyl)-Pyridyl-2-Methane Glucuronide [extracellular space] ⇌ Bis-(P-Hydroxy-Phenyl)-Pyridyl-2-Methane Glucuronide [periplasm]

196. Glucuronate transport in via proton symport Bis-(P-Hydroxy-Phenyl)-Pyridyl-2-Methane Glucuronide, periplasmatic
   Bis-(P-Hydroxy-Phenyl)-Pyridyl-2-Methane Glucuronide [periplasm] + H+ [periplasm] → Bis-(P-Hydroxy-Phenyl)-Pyridyl-2-Methane Glucuronide [cytosol] + H+ [cytosol]

197. beta-glucuronidase reaction product export (Bis-(P-Hydroxyphenyl)-Pyridyl-2-Methane, periplasmatic
   (Bis-(P-Hydroxyphenyl)-Pyridyl-2-Methane [cytosol] → (Bis-(P-Hydroxyphenyl)-Pyridyl-2-Methane [periplasm]

198. (Bis-(P-Hydroxyphenyl)-Pyridyl-2-Methane diffusion extracellular to periplasm
   (Bis-(P-Hydroxyphenyl)-Pyridyl-2-Methane [extracellular space] ⇌ (Bis-(P-Hydroxyphenyl)-Pyridyl-2-Methane [periplasm]

199. beta-glucuronidase reaction product export BILR 355, periplasmatic
   BILR 355 [cytosol] → BILR 355 [periplasm]

200. BILR 355 diffusion extracellular to periplasm
   BILR 355 [extracellular space] ⇌ BILR 355 [periplasm]

201. BILR M10 diffusion extracellular to periplasm
   BILR M10 [extracellular space] ⇌ BILR M10 [periplasm]

202. Glucuronate transport in via proton symport BILR M10, periplasmatic
   BILR M10 [periplasm] + H+ [periplasm] → BILR M10 [cytosol] + H+ [cytosol]

203. BILR M12 diffusion extracellular to periplasm
   BILR M12 [extracellular space] ⇌ BILR M12 [periplasm]

204. Glucuronate transport in via proton symport BILR M12, periplasmatic
   BILR M12 [periplasm] + H+ [periplasm] → BILR M12 [cytosol] + H+ [cytosol]

205. beta-glucuronidase reaction product export BILR M14, periplasmatic
   BILR M14 [cytosol] → BILR M14 [periplasm]

206. BILR M14 diffusion extracellular to periplasm
   BILR M14 [extracellular space] ⇌ BILR M14 [periplasm]

207. BILR M15 diffusion extracellular to periplasm
   BILR M15 [extracellular space] ⇌ BILR M15 [periplasm]

208. Glucuronate transport in via proton symport BILR M15, periplasmatic
   BILR M15 [periplasm] + H+ [periplasm] → BILR M15 [cytosol] + H+ [cytosol]

209. BILR M16 diffusion extracellular to periplasm
   BILR M16 [extracellular space] ⇌ BILR M16 [periplasm]

210. Glucuronate transport in via proton symport BILR M16, periplasmatic
   BILR M16 [periplasm] + H+ [periplasm] → BILR M16 [cytosol] + H+ [cytosol]

211. beta-glucuronidase reaction product export BILR M7, periplasmatic
   BILR M7 [cytosol] → BILR M7 [periplasm]

212. BILR M7 diffusion extracellular to periplasm
   BILR M7 [extracellular space] ⇌ BILR M7 [periplasm]

213. Brivudine diffusion extracellular to periplasm
   Brivudine [extracellular space] ⇌ Brivudine [periplasm]

214. Brivudine transport in via proton symport, periplasmatic
   Brivudine [periplasm] + H+ [periplasm] → Brivudine [cytosol] + H+ [cytosol]

215. Bosentan Glucuronide diffusion extracellular to periplasm
   Bosentan Glucuronide [extracellular space] ⇌ Bosentan Glucuronide [periplasm]

216. Glucuronate transport in via proton symport Bosentan Glucuronide, periplasmatic
   Bosentan Glucuronide [periplasm] + H+ [periplasm] → Bosentan Glucuronide [cytosol] + H+ [cytosol]

217. beta-glucuronidase reaction product export Bosentan, periplasmatic
   Bosentan [cytosol] → Bosentan [periplasm]

218. Bosentan diffusion extracellular to periplasm
   Bosentan [extracellular space] ⇌ Bosentan [periplasm]

219. (E)-5-(2-Bromovinyl)Uracil export, periplasmatic
   (E)-5-(2-Bromovinyl)Uracil [cytosol] → (E)-5-(2-Bromovinyl)Uracil [periplasm]

220. (E)-5-(2-Bromovinyl)Uracil diffusion extracellular to periplasm
   (E)-5-(2-Bromovinyl)Uracil [extracellular space] ⇌ (E)-5-(2-Bromovinyl)Uracil [periplasm]

221. Benzoic Acid Glucuronide diffusion extracellular to periplasm
   Benzoic Acid Glucuronide [extracellular space] ⇌ Benzoic Acid Glucuronide [periplasm]

222. Glucuronate transport in via proton symport Benzoic Acid Glucuronide, periplasmatic
   Benzoic Acid Glucuronide [periplasm] + H+ [periplasm] → Benzoic Acid Glucuronide [cytosol] + H+ [cytosol]

223. beta-glucuronidase reaction product export Benzoate, periplasmatic
   benzoate [cytosol] → benzoate [periplasm]

224. benzoate diffusion extracellular to periplasm
   benzoate [extracellular space] ⇌ benzoate [periplasm]

225. chenodeoxycholate diffusion extracellular to periplasm
   chenodeoxycholate [extracellular space] ⇌ chenodeoxycholate [periplasm]

226. calcium(2+) diffusion extracellular to periplasm, EC 3.6.3.8
   calcium(2+) [extracellular space] ⇌ calcium(2+) [periplasm]

227. calcium transport via ABC system, periplasmatic, EC 3.6.3, 3.6.3.8
   ATP [cytosol] + calcium(2+) [periplasm] + H2O [cytosol] → ADP [cytosol] + calcium(2+) [cytosol] + H+ [cytosol] + phosphate [cytosol]

228. S-carboxy ibuprofen glucuronide diffusion extracellular to periplasm
   S-carboxy ibuprofen glucuronide [extracellular space] ⇌ S-carboxy ibuprofen glucuronide [periplasm]

229. Glucuronate transport in via proton symport (in),S-carboxy ibuprofen glucuronide, periplasmatic
   S-carboxy ibuprofen glucuronide [periplasm] + H+ [periplasm] → S-carboxy ibuprofen glucuronide [cytosol] + H+ [cytosol]

230. beta-glucuronidase reaction product export,S-carboxy ibuprofen, periplasmatic
   S-carboxy ibuprofen [cytosol] → S-carboxy ibuprofen [periplasm]

231. S-carboxy ibuprofen diffusion extracellular to periplasm
   S-carboxy ibuprofen [extracellular space] ⇌ S-carboxy ibuprofen [periplasm]

232. Cob(I)alamin diffusion extracellular to periplasm
   Cob(I)alamin [extracellular space] ⇌ Cob(I)alamin [periplasm]

233. Cob(1)alamin transport via ABC system, periplasmatic, EC 3.6.3.33
   ATP [cytosol] + Cob(I)alamin [periplasm] + H2O [cytosol] → ADP [cytosol] + Cob(I)alamin [cytosol] + H+ [cytosol] + phosphate [cytosol]

234. Cob(II)alamin diffusion extracellular to periplasm
   Cob(II)alamin [extracellular space] ⇌ Cob(II)alamin [periplasm]

235. Cob(II)alamin transport via ABC system, periplasmatic
   ATP [cytosol] + Cob(II)alamin [periplasm] + H2O [cytosol] → ADP [cytosol] + Cob(II)alamin [cytosol] + H+ [cytosol] + phosphate [cytosol]

236. Carbamazepine Glucuronide diffusion extracellular to periplasm
   Carbamazepine Glucuronide [extracellular space] ⇌ Carbamazepine Glucuronide [periplasm]

237. Glucuronate transport in via proton symport Carbamazepine Glucuronide, periplasmatic
   Carbamazepine Glucuronide [periplasm] + H+ [periplasm] → Carbamazepine Glucuronide [cytosol] + H+ [cytosol]

238. beta-glucuronidase reaction product export Carbamazepine, periplasmatic
   Carbamazepine [cytosol] → Carbamazepine [periplasm]

239. Carbamazepine diffusion extracellular to periplasm
   Carbamazepine [extracellular space] ⇌ Carbamazepine [periplasm]

240. cadmium transport out via ABC system, periplasmatic
   ATP [cytosol] + Cadmium [cytosol] + H2O [cytosol] → ADP [cytosol] + Cadmium [periplasm] + H+ [cytosol] + phosphate [cytosol]

241. cadmium transport out via antiport, reversible, periplasmatic
   Cadmium [cytosol] + H+ [periplasm] + potassium [periplasm] ⇌ Cadmium [periplasm] + H+ [cytosol] + potassium [cytosol]

242. Cadmium diffusion extracellular to periplasm
   Cadmium [extracellular space] ⇌ Cadmium [periplasm]

243. potassium transport via uniport reversible (facilitated diffusion), periplasmatic
   potassium [periplasm] ⇌ potassium [cytosol]

244. potassium proton antiporter irreversible, periplasmatic
   H+ [periplasm] + potassium [cytosol] → H+ [cytosol] + potassium [periplasm]

245. potassium diffusion extracellular to periplasm
   potassium [extracellular space] ⇌ potassium [periplasm]

246. ZN2t4, periplasmatic
   H+ [periplasm] + potassium [periplasm] + Zinc [cytosol] ⇌ H+ [cytosol] + potassium [cytosol] + Zinc [periplasm]

247. Zinc diffusion extracellular to periplasm
   Zinc [extracellular space] ⇌ Zinc [periplasm]

248. zinc transport via ABC system, periplasmatic, EC 3.6.3.5
   ATP [cytosol] + H2O [cytosol] + Zinc [periplasm] → ADP [cytosol] + H+ [cytosol] + phosphate [cytosol] + Zinc [cytosol]

249. CD6168 Glucuronide diffusion extracellular to periplasm
   CD6168 Glucuronide [extracellular space] ⇌ CD6168 Glucuronide [periplasm]

250. Glucuronate transport in via proton symport CD6168 Glucuronide, periplasmatic
   CD6168 Glucuronide [periplasm] + H+ [periplasm] → CD6168 Glucuronide [cytosol] + H+ [cytosol]

251. beta-glucuronidase reaction product export CD6168, periplasmatic
   CD6168 [cytosol] → CD6168 [periplasm]

252. CD6168 diffusion extracellular to periplasm
   CD6168 [extracellular space] ⇌ CD6168 [periplasm]

253. Chloramphenicol 3-Glucuronide diffusion extracellular to periplasm
   Chloramphenicol 3-Glucuronide [extracellular space] ⇌ Chloramphenicol 3-Glucuronide [periplasm]

254. Glucuronate transport in via proton symport Chloramphenicol 3-Glucuronide, periplasmatic
   Chloramphenicol 3-Glucuronide [periplasm] + H+ [periplasm] → Chloramphenicol 3-Glucuronide [cytosol] + H+ [cytosol]

255. Chloramphenicol diffusion extracellular to periplasm
   Chloramphenicol [extracellular space] ⇌ Chloramphenicol [periplasm]

256. Chloramphenicol transport, reversible, hypothetical reaction, periplasmatic
   Chloramphenicol [periplasm] ⇌ Chloramphenicol [cytosol]

257. beta-glucuronidase reaction product export Chloramphenicol, periplasmatic
   Chloramphenicol [cytosol] → Chloramphenicol [periplasm]

258. Cholate diffusion extracellular to periplasm
   Cholate [extracellular space] ⇌ Cholate [periplasm]

259. Citrate diffusion extracellular to periplasm
   Citrate [extracellular space] ⇌ Citrate [periplasm]

260. iron (III) dicitrate transport via ABC system, periplasmatic
   ATP [cytosol] + 2 Citrate [periplasm] + Fe3+ [periplasm] + H2O [cytosol] → ADP [cytosol] + 2 Citrate [cytosol] + Fe3+ [cytosol] + H+ [cytosol] + phosphate [cytosol]

261. Carboxycelecoxib Glucuronide diffusion extracellular to periplasm
   Carboxycelecoxib Glucuronide [extracellular space] ⇌ Carboxycelecoxib Glucuronide [periplasm]

262. Glucuronate transport in via proton symport Carboxycelecoxib Glucuronide, periplasmatic
   Carboxycelecoxib Glucuronide [periplasm] + H+ [periplasm] → Carboxycelecoxib Glucuronide [cytosol] + H+ [cytosol]

263. beta-glucuronidase reaction product export Carboxycelecoxib, periplasmatic
   Carboxycelecoxib [cytosol] → Carboxycelecoxib [periplasm]

264. Carboxycelecoxib diffusion extracellular to periplasm
   Carboxycelecoxib [extracellular space] ⇌ Carboxycelecoxib [periplasm]

265. Celecoxib Glucuronide diffusion extracellular to periplasm
   Celecoxib Glucuronide [extracellular space] ⇌ Celecoxib Glucuronide [periplasm]

266. Glucuronate transport in via proton symport Celecoxib Glucuronide, periplasmatic
   Celecoxib Glucuronide [periplasm] + H+ [periplasm] → Celecoxib Glucuronide [cytosol] + H+ [cytosol]

267. beta-glucuronidase reaction product export Celecoxib, periplasmatic
   Celecoxib [cytosol] → Celecoxib [periplasm]

268. Celecoxib diffusion extracellular to periplasm
   Celecoxib [extracellular space] ⇌ Celecoxib [periplasm]

269. beta-glucuronidase reaction product export Clopidogrel Carboxylic Acid, periplasmatic
   Clopidogrel Carboxylic Acid [cytosol] → Clopidogrel Carboxylic Acid [periplasm]

270. Clopidogrel Carboxylic Acid diffusion extracellular to periplasm
   Clopidogrel Carboxylic Acid [extracellular space] ⇌ Clopidogrel Carboxylic Acid [periplasm]

271. Clopidogrel Acyl-Beta-D-Glucuronide diffusion extracellular to periplasm
   Clopidogrel Acyl-Beta-D-Glucuronide [extracellular space] ⇌ Clopidogrel Acyl-Beta-D-Glucuronide [periplasm]

272. Glucuronate transport in via proton symport Clopidogrel Acyl-Beta-D-Glucuronide, periplasmatic
   Clopidogrel Acyl-Beta-D-Glucuronide [periplasm] + H+ [periplasm] → Clopidogrel Acyl-Beta-D-Glucuronide [cytosol] + H+ [cytosol]

273. Chloride diffusion extracellular to periplasm
   Chloride [extracellular space] ⇌ Chloride [periplasm]

274. Major Facilitator(MFS) TCDB:2.A.1.14.6, periplasmatic
   Chloride [periplasm] ⇌ Chloride [cytosol]

275. carbon dioxide diffusion extracellular to periplasm
   CO2 [extracellular space] ⇌ CO2 [periplasm]

276. CO2 Transporter via Diffusion, periplasmatic
   CO2 [periplasm] ⇌ CO2 [cytosol]

277. Co2+ diffusion extracellular to periplasm
   Co2+ [extracellular space] ⇌ Co2+ [periplasm]

278. cobalt transport in/out via permease (no H+), periplasmatic
   Co2+ [cytosol] ⇌ Co2+ [periplasm]

279. chromate transport out via proton antiport, periplasmatic
   chromate [cytosol] + H+ [periplasm] ⇌ chromate [periplasm] + H+ [cytosol]

280. chromate diffusion extracellular to periplasm
   chromate [extracellular space] ⇌ chromate [periplasm]

281. beta-glucuronidase reaction product export cerivastatin-M1, periplasmatic
   cerivastatin-M1 [cytosol] → cerivastatin-M1 [periplasm]

282. cerivastatin-M1 diffusion extracellular to periplasm
   cerivastatin-M1 [extracellular space] ⇌ cerivastatin-M1 [periplasm]

283. beta-glucuronidase reaction product export cerivastatin-M23, periplasmatic
   cerivastatin-M23 [cytosol] → cerivastatin-M23 [periplasm]

284. cerivastatin-M23 diffusion extracellular to periplasm
   cerivastatin-M23 [extracellular space] ⇌ cerivastatin-M23 [periplasm]

285. crotonobetaine diffusion extracellular to periplasm
   crotonobetaine [extracellular space] ⇌ crotonobetaine [periplasm]

286. Crotono-betaine ABC transport, periplasmatic
   ATP [cytosol] + crotonobetaine [periplasm] + H2O [cytosol] → ADP [cytosol] + crotonobetaine [cytosol] + H+ [cytosol] + phosphate [cytosol]

287. Cu2+ diffusion extracellular to periplasm
   Cu2+ [extracellular space] ⇌ Cu2+ [periplasm]

288. Copper transport via ABC system, periplasmatic
   ATP [cytosol] + Cu2+ [periplasm] + H2O [cytosol] → ADP [cytosol] + Cu2+ [cytosol] + H+ [cytosol] + phosphate [cytosol]

289. Copper export via ATPase, periplasmatic
   ATP [cytosol] + Cu2+ [cytosol] + H2O [cytosol] → ADP [cytosol] + Cu2+ [periplasm] + H+ [cytosol] + phosphate [cytosol]

290. cerivastatin-M1-glucuronide diffusion extracellular to periplasm
   cerivastatin-M1-glucuronide [extracellular space] ⇌ cerivastatin-M1-glucuronide [periplasm]

291. Glucuronate transport in via proton symport cerivastatin-M1-glucuronide, periplasmatic
   cerivastatin-M1-glucuronide [periplasm] + H+ [periplasm] → cerivastatin-M1-glucuronide [cytosol] + H+ [cytosol]

292. cerivastatin-M23-glucuronide diffusion extracellular to periplasm
   cerivastatin-M23-glucuronide [extracellular space] ⇌ cerivastatin-M23-glucuronide [periplasm]

293. Glucuronate transport in via proton symport cerivastatin-M23-glucuronide, periplasmatic
   cerivastatin-M23-glucuronide [periplasm] + H+ [periplasm] → cerivastatin-M23-glucuronide [cytosol] + H+ [cytosol]

294. Cytidine diffusion extracellular to periplasm
   Cytidine [extracellular space] ⇌ Cytidine [periplasm]

295. Cytidine Transport in via Proton Symport, Reversible, periplasmatic
   Cytidine [periplasm] + H+ [periplasm] ⇌ Cytidine [cytosol] + H+ [cytosol]

296. Clonazepam diffusion extracellular to periplasm
   Clonazepam [extracellular space] ⇌ Clonazepam [periplasm]

297. Clonazepam transport, reversible, hypothetical reaction, periplasmatic
   Clonazepam [periplasm] ⇌ Clonazepam [cytosol]

298. Deaminated Amiodarone Glucuronide (M14) diffusion extracellular to periplasm
   Deaminated Amiodarone Glucuronide (M14) [extracellular space] ⇌ Deaminated Amiodarone Glucuronide (M14) [periplasm]

299. Glucuronate transport in via proton symport Deaminated Amiodarone Glucuronide (M14), periplasmatic
   Deaminated Amiodarone Glucuronide (M14) [periplasm] + H+ [periplasm] → Deaminated Amiodarone Glucuronide (M14) [cytosol] + H+ [cytosol]

300. beta-glucuronidase reaction product export Deaminated Amiodarone (M5), periplasmatic
   Deaminated Amiodarone (M5) [cytosol] → Deaminated Amiodarone (M5) [periplasm]

301. Deaminated Amiodarone (M5) diffusion extracellular to periplasm
   Deaminated Amiodarone (M5) [extracellular space] ⇌ Deaminated Amiodarone (M5) [periplasm]

302. 2-deoxyadenosine diffusion extracellular to periplasm
   2-deoxyadenosine [extracellular space] ⇌ 2-deoxyadenosine [periplasm]

303. deoxyadenosine transport in via proton symport reversible, periplasmatic
   2-deoxyadenosine [periplasm] + H+ [periplasm] ⇌ 2-deoxyadenosine [cytosol] + H+ [cytosol]

304. Diclofenac Acyl Glucuronide diffusion extracellular to periplasm
   Diclofenac Acyl Glucuronide [extracellular space] ⇌ Diclofenac Acyl Glucuronide [periplasm]

305. Glucuronate transport in via proton symport Diclofenac Acyl Glucuronide, periplasmatic
   Diclofenac Acyl Glucuronide [periplasm] + H+ [periplasm] → Diclofenac Acyl Glucuronide [cytosol] + H+ [cytosol]

306. beta-glucuronidase reaction product export Diclofenac, periplasmatic
   Diclofenac [cytosol] → Diclofenac [periplasm]

307. Diclofenac diffusion extracellular to periplasm
   Diclofenac [extracellular space] ⇌ Diclofenac [periplasm]

308. Deoxycytidine diffusion extracellular to periplasm
   Deoxycytidine [extracellular space] ⇌ Deoxycytidine [periplasm]

309. deoxycytidine transport in via proton symport reversible, periplasmatic
   Deoxycytidine [periplasm] + H+ [periplasm] ⇌ Deoxycytidine [cytosol] + H+ [cytosol]

310. Di-N-Desethylamiodarone Glucuronide Conjugate (DDEA_Glc)  diffusion extracellular to periplasm
   Di-N-Desethylamiodarone Glucuronide Conjugate (DDEA_Glc) [extracellular space] ⇌ Di-N-Desethylamiodarone Glucuronide Conjugate (DDEA_Glc) [periplasm]

311. Glucuronate transport in via proton symport Di-N-Desethylamiodarone Glucuronide Conjugate (DDEA_Glc), periplasmatic
   Di-N-Desethylamiodarone Glucuronide Conjugate (DDEA_Glc) [periplasm] + H+ [periplasm] → Di-N-Desethylamiodarone Glucuronide Conjugate (DDEA_Glc) [cytosol] + H+ [cytosol]

312. beta-glucuronidase reaction product export Di-N-Desethylamiodarone (DDEA), periplasmatic
   Di-N-Desethylamiodarone (DDEA) [cytosol] → Di-N-Desethylamiodarone (DDEA) [periplasm]

313. Di-N-Desethylamiodarone (DDEA)  diffusion extracellular to periplasm
   Di-N-Desethylamiodarone (DDEA) [extracellular space] ⇌ Di-N-Desethylamiodarone (DDEA) [periplasm]

314. Desmethylastemozole Glucuronide diffusion extracellular to periplasm
   Desmethylastemozole Glucuronide [extracellular space] ⇌ Desmethylastemozole Glucuronide [periplasm]

315. Glucuronate transport in via proton symport Desmethylastemozole Glucuronide, periplasmatic
   Desmethylastemozole Glucuronide [periplasm] + H+ [periplasm] → Desmethylastemozole Glucuronide [cytosol] + H+ [cytosol]

316. beta-glucuronidase reaction product export Desmethylastemizole, periplasmatic
   Desmethylastemizole [cytosol] → Desmethylastemizole [periplasm]

317. Desmethylastemizole diffusion extracellular to periplasm
   Desmethylastemizole [extracellular space] ⇌ Desmethylastemizole [periplasm]

318. Gemcitabine diffusion extracellular to periplasm
   Gemcitabine [extracellular space] ⇌ Gemcitabine [periplasm]

319. Gemcitabine (2,2-difluorodeoxycytidine) Purine nucleoside ABC transporter, periplasmatic
   ATP [cytosol] + Gemcitabine [periplasm] + H2O [cytosol] → ADP [cytosol] + Gemcitabine [cytosol] + H+ [cytosol] + phosphate [cytosol]

320. 2,2-Difluorodeoxyuridine export, periplasmatic
   2,2-Difluorodeoxyuridine [cytosol] → 2,2-Difluorodeoxyuridine [periplasm]

321. 2,2-Difluorodeoxyuridine diffusion extracellular to periplasm
   2,2-Difluorodeoxyuridine [extracellular space] ⇌ 2,2-Difluorodeoxyuridine [periplasm]

322. glycochenodeoxycholate diffusion extracellular to periplasm
   glycochenodeoxycholate [extracellular space] ⇌ glycochenodeoxycholate [periplasm]

323. Deoxyguanosine diffusion extracellular to periplasm
   Deoxyguanosine [extracellular space] ⇌ Deoxyguanosine [periplasm]

324. deoxyguanosine transport in via proton symport, periplasmatic
   Deoxyguanosine [periplasm] + H+ [periplasm] → Deoxyguanosine [cytosol] + H+ [cytosol]

325. Digoxin 16-Glucuronide diffusion extracellular to periplasm
   Digoxin 16-Glucuronide [extracellular space] ⇌ Digoxin 16-Glucuronide [periplasm]

326. Glucuronate transport in via proton symport Digoxin 16-Glucuronide, periplasmatic
   Digoxin 16-Glucuronide [periplasm] + H+ [periplasm] → Digoxin 16-Glucuronide [cytosol] + H+ [cytosol]

327. beta-glucuronidase reaction product export Digoxin, periplasmatic
   Digoxin [cytosol] → Digoxin [periplasm]

328. Digoxin diffusion extracellular to periplasm
   Digoxin [extracellular space] ⇌ Digoxin [periplasm]

329. Deoxyinosine diffusion extracellular to periplasm
   Deoxyinosine [extracellular space] ⇌ Deoxyinosine [periplasm]

330. deoxyinosine transport in via proton symport, periplasmatic
   Deoxyinosine [periplasm] + H+ [periplasm] → Deoxyinosine [cytosol] + H+ [cytosol]

331. Deleobuvir Glucuronide diffusion extracellular to periplasm
   Deleobuvir Glucuronide [extracellular space] ⇌ Deleobuvir Glucuronide [periplasm]

332. Glucuronate transport in via proton symport Deleobuvir Glucuronide, periplasmatic
   Deleobuvir Glucuronide [periplasm] + H+ [periplasm] → Deleobuvir Glucuronide [cytosol] + H+ [cytosol]

333. beta-glucuronidase reaction product export Deleobuvir, periplasmatic
   Deleobuvir [cytosol] → Deleobuvir [periplasm]

334. Deleobuvir diffusion extracellular to periplasm
   Deleobuvir [extracellular space] ⇌ Deleobuvir [periplasm]

335. beta-glucuronidase reaction product export 5-O-Desmethyl Donepezil, periplasmatic
   5-O-Desmethyl Donepezil [cytosol] → 5-O-Desmethyl Donepezil [periplasm]

336. 5-O-Desmethyl Donepezil diffusion extracellular to periplasm
   5-O-Desmethyl Donepezil [extracellular space] ⇌ 5-O-Desmethyl Donepezil [periplasm]

337. beta-glucuronidase reaction product export 6-O-Desmethyldonepezil, periplasmatic
   6-O-Desmethyldonepezil [cytosol] → 6-O-Desmethyldonepezil [periplasm]

338. 6-O-Desmethyldonepezil diffusion extracellular to periplasm
   6-O-Desmethyldonepezil [extracellular space] ⇌ 6-O-Desmethyldonepezil [periplasm]

339. Donepezil Metabolite M11 diffusion extracellular to periplasm
   Donepezil Metabolite M11 [extracellular space] ⇌ Donepezil Metabolite M11 [periplasm]

340. Glucuronate transport in via proton symport Donepezil Metabolite M11, periplasmatic
   Donepezil Metabolite M11 [periplasm] + H+ [periplasm] → Donepezil Metabolite M11 [cytosol] + H+ [cytosol]

341. Donepezil Metabolite M12 diffusion extracellular to periplasm
   Donepezil Metabolite M12 [extracellular space] ⇌ Donepezil Metabolite M12 [periplasm]

342. Glucuronate transport in via proton symport Donepezil Metabolite M12, periplasmatic
   Donepezil Metabolite M12 [periplasm] + H+ [periplasm] → Donepezil Metabolite M12 [cytosol] + H+ [cytosol]

343. Donepezil Metabolite M13 diffusion extracellular to periplasm
   Donepezil Metabolite M13 [extracellular space] ⇌ Donepezil Metabolite M13 [periplasm]

344. Glucuronate transport in via proton symport Donepezil Metabolite M13, periplasmatic
   Donepezil Metabolite M13 [periplasm] + H+ [periplasm] → Donepezil Metabolite M13 [cytosol] + H+ [cytosol]

345. Donepezil Metabolite M14 diffusion extracellular to periplasm
   Donepezil Metabolite M14 [extracellular space] ⇌ Donepezil Metabolite M14 [periplasm]

346. Glucuronate transport in via proton symport Donepezil Metabolite M14, periplasmatic
   Donepezil Metabolite M14 [periplasm] + H+ [periplasm] → Donepezil Metabolite M14 [cytosol] + H+ [cytosol]

347. beta-glucuronidase reaction product export Donepezil Metabolite M9, periplasmatic
   Donepezil Metabolite M9 [cytosol] → Donepezil Metabolite M9 [periplasm]

348. Donepezil Metabolite M9 diffusion extracellular to periplasm
   Donepezil Metabolite M9 [extracellular space] ⇌ Donepezil Metabolite M9 [periplasm]

349. Etravarine Dihydroxylated Glucuronide diffusion extracellular to periplasm
   Etravarine Dihydroxylated Glucuronide [extracellular space] ⇌ Etravarine Dihydroxylated Glucuronide [periplasm]

350. Glucuronate transport in via proton symport Etravarine Dihydroxylated Glucuronide, periplasmatic
   Etravarine Dihydroxylated Glucuronide [periplasm] + H+ [periplasm] → Etravarine Dihydroxylated Glucuronide [cytosol] + H+ [cytosol]

351. beta-glucuronidase reaction product export Etravarine Dihydroxylated (M4  M5  M6), periplasmatic
   Etravarine Dihydroxylated (M4, M5, M6) [cytosol] → Etravarine Dihydroxylated (M4, M5, M6) [periplasm]

352. Etravarine Dihydroxylated (M4, M5, M6) diffusion extracellular to periplasm
   Etravarine Dihydroxylated (M4, M5, M6) [extracellular space] ⇌ Etravarine Dihydroxylated (M4, M5, M6) [periplasm]

353. Dihydroxyvoriconazole Glucuronide diffusion extracellular to periplasm
   Dihydroxyvoriconazole Glucuronide [extracellular space] ⇌ Dihydroxyvoriconazole Glucuronide [periplasm]

354. Glucuronate transport in via proton symport Dihydroxyvoriconazole Glucuronide, periplasmatic
   Dihydroxyvoriconazole Glucuronide [periplasm] + H+ [periplasm] → Dihydroxyvoriconazole Glucuronide [cytosol] + H+ [cytosol]

355. beta-glucuronidase reaction product export Dihydroxyvoriconazole, periplasmatic
   Dihydroxyvoriconazole [cytosol] → Dihydroxyvoriconazole [periplasm]

356. Dihydroxyvoriconazole diffusion extracellular to periplasm
   Dihydroxyvoriconazole [extracellular space] ⇌ Dihydroxyvoriconazole [periplasm]

357. Deoxyuridine diffusion extracellular to periplasm
   Deoxyuridine [extracellular space] ⇌ Deoxyuridine [periplasm]

358. deoxyuridine transport in via proton symport, periplasmatic
   Deoxyuridine [periplasm] + H+ [periplasm] → Deoxyuridine [cytosol] + H+ [cytosol]

359. Dextrorphan O-Glucuronide diffusion extracellular to periplasm
   Dextrorphan O-Glucuronide [extracellular space] ⇌ Dextrorphan O-Glucuronide [periplasm]

360. Glucuronate transport in via proton symport Dextrorphan O-Glucuronide, periplasmatic
   Dextrorphan O-Glucuronide [periplasm] + H+ [periplasm] → Dextrorphan O-Glucuronide [cytosol] + H+ [cytosol]

361. beta-glucuronidase reaction product export Dextrorphan, periplasmatic
   Dextrorphan [cytosol] → Dextrorphan [periplasm]

362. Dextrorphan diffusion extracellular to periplasm
   Dextrorphan [extracellular space] ⇌ Dextrorphan [periplasm]

363. Efavirenz Glucuronide diffusion extracellular to periplasm
   Efavirenz Glucuronide [extracellular space] ⇌ Efavirenz Glucuronide [periplasm]

364. Glucuronate transport in via proton symport Efavirenz Glucuronide, periplasmatic
   Efavirenz Glucuronide [periplasm] + H+ [periplasm] → Efavirenz Glucuronide [cytosol] + H+ [cytosol]

365. beta-glucuronidase reaction product export Efavirenz, periplasmatic
   Efavirenz [cytosol] → Efavirenz [periplasm]

366. Efavirenz diffusion extracellular to periplasm
   Efavirenz [extracellular space] ⇌ Efavirenz [periplasm]

367. Eltrombopag Glucuronide (M2) diffusion extracellular to periplasm
   Eltrombopag Glucuronide (M2) [extracellular space] ⇌ Eltrombopag Glucuronide (M2) [periplasm]

368. Glucuronate transport in via proton symport Eltrombopag Glucuronide (M2), periplasmatic
   Eltrombopag Glucuronide (M2) [periplasm] + H+ [periplasm] → Eltrombopag Glucuronide (M2) [cytosol] + H+ [cytosol]

369. Eltrombopag M3 (Glucuronide Conjugate) diffusion extracellular to periplasm
   Eltrombopag M3 (Glucuronide Conjugate) [extracellular space] ⇌ Eltrombopag M3 (Glucuronide Conjugate) [periplasm]

370. Glucuronate transport in via proton symport Eltrombopag M3 (Glucuronide Conjugate), periplasmatic
   Eltrombopag M3 (Glucuronide Conjugate) [periplasm] + H+ [periplasm] → Eltrombopag M3 (Glucuronide Conjugate) [cytosol] + H+ [cytosol]

371. Eltrombopag M4 (Glucuronide Conjugate) diffusion extracellular to periplasm
   Eltrombopag M4 (Glucuronide Conjugate) [extracellular space] ⇌ Eltrombopag M4 (Glucuronide Conjugate) [periplasm]

372. Glucuronate transport in via proton symport Eltrombopag M4 (Glucuronide Conjugate), periplasmatic
   Eltrombopag M4 (Glucuronide Conjugate) [periplasm] + H+ [periplasm] → Eltrombopag M4 (Glucuronide Conjugate) [cytosol] + H+ [cytosol]

373. beta-glucuronidase reaction product export Eltrombopag, periplasmatic
   Eltrombopag [cytosol] → Eltrombopag [periplasm]

374. Eltrombopag diffusion extracellular to periplasm
   Eltrombopag [extracellular space] ⇌ Eltrombopag [periplasm]

375. 17beta-estradiol 3-glucosiduronic acid diffusion extracellular to periplasm
   17beta-estradiol 3-glucosiduronic acid [extracellular space] ⇌ 17beta-estradiol 3-glucosiduronic acid [periplasm]

376. beta-glucuronidase reaction product export estradiol, periplasmatic
   Estradiol c [cytosol] → Estradiol c [periplasm]

377. estradiol diffusion extracellular to periplasm
   Estradiol c [extracellular space] ⇌ Estradiol c [periplasm]

378. 16-Glucuronide-estriol diffusion extracellular to periplasm
   16-Glucuronide-estriol [extracellular space] ⇌ 16-Glucuronide-estriol [periplasm]

379. beta-glucuronidase reaction product export estriol, periplasmatic
   Estriol c [cytosol] → Estriol c [periplasm]

380. estriol diffusion extracellular to periplasm
   Estriol c [extracellular space] ⇌ Estriol c [periplasm]

381. estrone 3-glucosiduronic acid diffusion extracellular to periplasm
   estrone 3-glucosiduronic acid [extracellular space] ⇌ estrone 3-glucosiduronic acid [periplasm]

382. estrone diffusion extracellular to periplasm
   Estrone cytosol [extracellular space] ⇌ Estrone cytosol [periplasm]

383. beta-glucuronidase reaction product export estrone, periplasmatic
   Estrone cytosol [cytosol] → Estrone cytosol [periplasm]

384. Ezetimibe Glucuronide diffusion extracellular to periplasm
   Ezetimibe Glucuronide [extracellular space] ⇌ Ezetimibe Glucuronide [periplasm]

385. Glucuronate transport in via proton symport Ezetimibe Glucuronide, periplasmatic
   Ezetimibe Glucuronide [periplasm] + H+ [periplasm] → Ezetimibe Glucuronide [cytosol] + H+ [cytosol]

386. beta-glucuronidase reaction product export Ezetimibe, periplasmatic
   Ezetimibe [cytosol] → Ezetimibe [periplasm]

387. Ezetimibe diffusion extracellular to periplasm
   Ezetimibe [extracellular space] ⇌ Ezetimibe [periplasm]

388. Fe2+ diffusion extracellular to periplasm
   Fe2+ [extracellular space] ⇌ Fe2+ [periplasm]

389. iron (II) transport via ABC system, periplasmatic
   ATP [cytosol] + Fe2+ [periplasm] + H2O [cytosol] → ADP [cytosol] + Fe2+ [cytosol] + H+ [cytosol] + phosphate [cytosol]

390. Fe3+ diffusion extracellular to periplasm
   Fe3+ [extracellular space] ⇌ Fe3+ [periplasm]

391. iron (III) transport via ABC system, periplasmatic, EC 3.6.3.30
   ATP [cytosol] + Fe3+ [periplasm] + H2O [cytosol] → ADP [cytosol] + Fe3+ [cytosol] + H+ [cytosol] + phosphate [cytosol]

392. Formate diffusion extracellular to periplasm
   Formate [extracellular space] ⇌ Formate [periplasm]

393. formate transport via diffusion, periplasmatic
   Formate [periplasm] ⇌ Formate [cytosol]

394. D-Fructose diffusion extracellular to periplasm
   D-Fructose [extracellular space] ⇌ D-Fructose [periplasm]

395. Fumarate diffusion extracellular to periplasm
   Fumarate [extracellular space] ⇌ Fumarate [periplasm]

396. fumarate irreversible transport via symport, periplasmatic
   Fumarate [periplasm] + H+ [periplasm] → Fumarate [cytosol] + H+ [cytosol]

397. fluvstatin-glucuronide diffusion extracellular to periplasm
   fluvstatin-glucuronide [extracellular space] ⇌ fluvstatin-glucuronide [periplasm]

398. Glucuronate transport in via proton symport fluvstatin-glucuronide, periplasmatic
   fluvstatin-glucuronide [periplasm] + H+ [periplasm] → fluvstatin-glucuronide [cytosol] + H+ [cytosol]

399. des-isopropyl-dihydro-fluvastatin-tetranor-glucuronide diffusion extracellular to periplasm
   des-isopropyl-dihydro-fluvastatin-tetranor-glucuronide [extracellular space] ⇌ des-isopropyl-dihydro-fluvastatin-tetranor-glucuronide [periplasm]

400. Glucuronate transport in via proton symport des-isopropyl-dihydro-fluvastatin-tetranor-glucuronide, periplasmatic
   des-isopropyl-dihydro-fluvastatin-tetranor-glucuronide [periplasm] + H+ [periplasm] → des-isopropyl-dihydro-fluvastatin-tetranor-glucuronide [cytosol] + H+ [cytosol]

401. beta-glucuronidase reaction product export des-isopropyl-dihydro-fluvastatin-tetranor, periplasmatic
   des-isopropyl-dihydro-fluvastatin-tetranor [cytosol] → des-isopropyl-dihydro-fluvastatin-tetranor [periplasm]

402. des-isopropyl-dihydro-fluvastatin-tetranor diffusion extracellular to periplasm
   des-isopropyl-dihydro-fluvastatin-tetranor [extracellular space] ⇌ des-isopropyl-dihydro-fluvastatin-tetranor [periplasm]

403. beta-glucuronidase reaction product export fluvastatin, periplasmatic
   fluvastatin [cytosol] → fluvastatin [periplasm]

404. fluvastatin diffusion extracellular to periplasm
   fluvastatin [extracellular space] ⇌ fluvastatin [periplasm]

405. galactitol diffusion extracellular to periplasm
   galactitol [extracellular space] ⇌ galactitol [periplasm]

406. Galactitol transport via PEP:Pyr PTS, periplasmatic
   galactitol [periplasm] + Phosphoenolpyruvate [cytosol] → Galactitol 1-phosphate [cytosol] + Pyruvate [cytosol]

407. galacturonate transport in via proton symport, periplasmatic
   D-Galacturonate [cytosol] + H+ [cytosol] ⇌ D-Galacturonate [periplasm] + H+ [periplasm]

408. D-Galacturonate diffusion extracellular to periplasm
   D-Galacturonate [extracellular space] ⇌ D-Galacturonate [periplasm]

409. D-Galactose diffusion extracellular to periplasm
   D-Galactose [extracellular space] ⇌ D-Galactose [periplasm]

410. Galactose Transport (Uniport), periplasmatic
   D-Galactose [periplasm] ⇌ D-Galactose [cytosol]

411. gamma-butyrobetaine diffusion extracellular to periplasm
   gamma-butyrobetaine [extracellular space] ⇌ gamma-butyrobetaine [periplasm]

412. gbbtn[c] ABC transport, periplasmatic
   ATP [cytosol] + gamma-butyrobetaine [periplasm] + H2O [cytosol] → ADP [cytosol] + gamma-butyrobetaine [cytosol] + H+ [cytosol] + phosphate [cytosol]

413. Glycocholate diffusion extracellular to periplasm
   glycocholate [extracellular space] ⇌ glycocholate [periplasm]

414. glucuronide-conjugate of 3-methoxy-acetaminophen diffusion extracellular to periplasm
   glucuronide-conjugate of 3-methoxy-acetaminophen [extracellular space] ⇌ glucuronide-conjugate of 3-methoxy-acetaminophen [periplasm]

415. Glucuronate transport in via proton symport glucuronide-conjugate of 3-methoxy-acetaminophen, periplasmatic
   glucuronide-conjugate of 3-methoxy-acetaminophen [periplasm] + H+ [periplasm] → glucuronide-conjugate of 3-methoxy-acetaminophen [cytosol] + H+ [cytosol]

416. D-glucuronate diffusion extracellular to periplasm
   D-glucuronate [extracellular space] ⇌ D-glucuronate [periplasm]

417. glucuronate transport in via proton symport, periplasmatic
   D-glucuronate [periplasm] + H+ [periplasm] ⇌ D-glucuronate [cytosol] + H+ [cytosol]

418. Galantamine Glucuronide diffusion extracellular to periplasm
   Galantamine Glucuronide [extracellular space] ⇌ Galantamine Glucuronide [periplasm]

419. Glucuronate transport in via proton symport Galantamine Glucuronide, periplasmatic
   Galantamine Glucuronide [periplasm] + H+ [periplasm] → Galantamine Glucuronide [cytosol] + H+ [cytosol]

Subsystem: Transport, periplasmatic